EMBL GEMs Pseudomonas nitroreducens NBRC 12694: Cell Envelope Biosynthesis
Organism: Pseudomonas nitroreducens NBRC 12694
131 reactions and 59 genes.
The model file names no subsystems; reactions are grouped by the subsystem or pathway that their identifiers have in BiGG, VMH, KEGG or MetaCyc, so a group may be only a fragment of its pathway.

reaction | equation | compartment | EC | gene rule | PMID
3-oxoacyl-[acyl-carrier-protein] reductase (n-C4:0) | Acetoacetyl-ACP + H+ + Nicotinamide adenine dinucleotide phosphate - reduced <-> (3R)-3-Hydroxyacyl-[acyl-carrier protein] + Nicotinamide adenine dinucleotide phosphate | cytosol | 1.1.1.100 | WP_024764082.1 or WP_024764740.1 or fabG [WP_037014455_1] or WP_065083751.1 or WP_084357718.1 | -
3-hydroxyacyl-[acyl-carrier-protein] dehydratase (n-C4:0) | (3R)-3-Hydroxyacyl-[acyl-carrier protein] -> But-2-enoyl-[acyl-carrier protein] + H2O | cytosol | 4.2.1.58 | fabA [WP_017517389_1] or fabZ [WP_024766076_1] | -
Enoyl-[acyl-carrier-protein] reductase (NADH) (n-C4:0) | But-2-enoyl-[acyl-carrier protein] + H+ + Nicotinamide adenine dinucleotide - reduced -> Butyryl-ACP (n-C4:0ACP) + Nicotinamide adenine dinucleotide | cytosol | 2.3.1.- | WP_024763955.1 or fabI [WP_038803140_1] | -
3-oxoacyl-[acyl-carrier-protein] synthase (n-C6:0) | Butyryl-ACP (n-C4:0ACP) + H+ + Malonyl-[acyl-carrier protein] -> 3-Oxohexanoyl-[acyl-carrier protein] + Acyl carrier protein + CO2 | cytosol | 2.3.1.86 | fabF [WP_024764480_1] or fabB [WP_024766931_1] or WP_037010238.1 or WP_084357257.1 | -
3-oxoacyl-[acyl-carrier-protein] reductase (n-C6:0) | 3-Oxohexanoyl-[acyl-carrier protein] + H+ + Nicotinamide adenine dinucleotide phosphate - reduced <-> (R)-3-Hydroxyhexanoyl-[acyl-carrier protein] + Nicotinamide adenine dinucleotide phosphate | cytosol | 2.3.1.86 | WP_024764082.1 or WP_024764740.1 or fabG [WP_037014455_1] or WP_065083751.1 or WP_084357718.1 | -
3-hydroxyacyl-[acyl-carrier-protein] dehydratase (n-C6:0) | (R)-3-Hydroxyhexanoyl-[acyl-carrier protein] -> H2O + Trans-Hex-2-enoyl-[acyl-carrier protein] | cytosol | 4.2.1.59 | fabA [WP_017517389_1] or fabZ [WP_024766076_1] | -
Enoyl-[acyl-carrier-protein] reductase (NADH) (n-C6:0) | H+ + Nicotinamide adenine dinucleotide - reduced + Trans-Hex-2-enoyl-[acyl-carrier protein] -> Hexanoyl-ACP (n-C6:0ACP) + Nicotinamide adenine dinucleotide | cytosol | 2.3.1.- | WP_024763955.1 or fabI [WP_038803140_1] | -
3-oxoacyl-[acyl-carrier-protein] synthase (n-C8:0) | H+ + Hexanoyl-ACP (n-C6:0ACP) + Malonyl-[acyl-carrier protein] -> 3-Oxooctanoyl-[acyl-carrier protein] + Acyl carrier protein + CO2 | cytosol | 2.3.1.86 | fabF [WP_024764480_1] or fabB [WP_024766931_1] or WP_037010238.1 or WP_084357257.1 | -
3-oxoacyl-[acyl-carrier-protein] reductase (n-C8:0) | 3-Oxooctanoyl-[acyl-carrier protein] + H+ + Nicotinamide adenine dinucleotide phosphate - reduced <-> (R)-3-Hydroxyoctanoyl-[acyl-carrier protein] + Nicotinamide adenine dinucleotide phosphate | cytosol | 2.3.1.86 | WP_024764082.1 or WP_024764740.1 or fabG [WP_037014455_1] or WP_065083751.1 or WP_084357718.1 | -
3-hydroxyacyl-[acyl-carrier-protein] dehydratase (n-C8:0) | (R)-3-Hydroxyoctanoyl-[acyl-carrier protein] -> H2O + Trans-Oct-2-enoyl-[acyl-carrier protein] | cytosol | 4.2.1.59 | fabA [WP_017517389_1] or fabZ [WP_024766076_1] | -
Enoyl-[acyl-carrier-protein] reductase (NADH) (n-C8:0) | H+ + Nicotinamide adenine dinucleotide - reduced + Trans-Oct-2-enoyl-[acyl-carrier protein] -> Nicotinamide adenine dinucleotide + Octanoyl-ACP (n-C8:0ACP) | cytosol | 2.3.1.- | WP_024763955.1 or fabI [WP_038803140_1] | -
3-oxoacyl-[acyl-carrier-protein] synthase (n-C10:0) | H+ + Malonyl-[acyl-carrier protein] + Octanoyl-ACP (n-C8:0ACP) -> 3-Oxodecanoyl-[acyl-carrier protein] + Acyl carrier protein + CO2 | cytosol | 2.3.1.86 | fabF [WP_024764480_1] or fabB [WP_024766931_1] or WP_037010238.1 or WP_084357257.1 | -
3-oxoacyl-[acyl-carrier-protein] reductase (n-C10:0) | 3-Oxodecanoyl-[acyl-carrier protein] + H+ + Nicotinamide adenine dinucleotide phosphate - reduced <-> (R)-3-Hydroxydecanoyl-[acyl-carrier protein] + Nicotinamide adenine dinucleotide phosphate | cytosol | 2.3.1.86 | WP_024764082.1 or WP_024764740.1 or fabG [WP_037014455_1] or WP_065083751.1 or WP_084357718.1 | -
3-hydroxyacyl-[acyl-carrier-protein] dehydratase (n-C10:0) | (R)-3-Hydroxydecanoyl-[acyl-carrier protein] -> H2O + Trans-Dec-2-enoyl-[acyl-carrier protein] | cytosol | 4.2.1.59 | fabA [WP_017517389_1] or fabZ [WP_024766076_1] | -
Enoyl-[acyl-carrier-protein] reductase (NADH) (n-C10:0) | H+ + Nicotinamide adenine dinucleotide - reduced + Trans-Dec-2-enoyl-[acyl-carrier protein] -> Decanoyl-ACP (n-C10:0ACP) + Nicotinamide adenine dinucleotide | cytosol | 2.3.1.- | WP_024763955.1 or fabI [WP_038803140_1] | -
3-oxoacyl-[acyl-carrier-protein] synthase (n-C12:0) | Decanoyl-ACP (n-C10:0ACP) + H+ + Malonyl-[acyl-carrier protein] -> 3-Oxododecanoyl-[acyl-carrier protein] + Acyl carrier protein + CO2 | cytosol | 2.3.1.86 | fabF [WP_024764480_1] or fabB [WP_024766931_1] or WP_037010238.1 or WP_084357257.1 | -
3-oxoacyl-[acyl-carrier-protein] reductase (n-C12:0) | 3-Oxododecanoyl-[acyl-carrier protein] + H+ + Nicotinamide adenine dinucleotide phosphate - reduced <-> (R)-3-Hydroxydodecanoyl-[acyl-carrier protein] + Nicotinamide adenine dinucleotide phosphate | cytosol | 2.3.1.86 | WP_024764082.1 or WP_024764740.1 or fabG [WP_037014455_1] or WP_065083751.1 or WP_084357718.1 | -
3-hydroxyacyl-[acyl-carrier-protein] dehydratase (n-C12:0) | (R)-3-Hydroxydodecanoyl-[acyl-carrier protein] -> H2O + Trans-Dodec-2-enoyl-[acyl-carrier protein] | cytosol | 4.2.1.59 | fabA [WP_017517389_1] or fabZ [WP_024766076_1] | -
Enoyl-[acyl-carrier-protein] reductase (NADH) (n-C12:0) | H+ + Nicotinamide adenine dinucleotide - reduced + Trans-Dodec-2-enoyl-[acyl-carrier protein] -> Dodecanoyl-ACP (n-C12:0ACP) + Nicotinamide adenine dinucleotide | cytosol | 2.3.1.- | WP_024763955.1 or fabI [WP_038803140_1] | -
3-oxoacyl-[acyl-carrier-protein] synthase (n-C14:0) | Dodecanoyl-ACP (n-C12:0ACP) + H+ + Malonyl-[acyl-carrier protein] -> 3-Oxotetradecanoyl-[acyl-carrier protein] + Acyl carrier protein + CO2 | cytosol | 2.3.1.86 | fabF [WP_024764480_1] or fabB [WP_024766931_1] or WP_037010238.1 or WP_084357257.1 | -
3-oxoacyl-[acyl-carrier-protein] reductase (n-C14:0) | 3-Oxotetradecanoyl-[acyl-carrier protein] + H+ + Nicotinamide adenine dinucleotide phosphate - reduced <-> (R)-3-Hydroxytetradecanoyl-[acyl-carrier protein] + Nicotinamide adenine dinucleotide phosphate | cytosol | 2.3.1.86 | WP_024764082.1 or WP_024764740.1 or fabG [WP_037014455_1] or WP_065083751.1 or WP_084357718.1 | -
3-hydroxyacyl-[acyl-carrier-protein] dehydratase (n-C14:0) | (R)-3-Hydroxytetradecanoyl-[acyl-carrier protein] -> H2O + Trans-Tetradec-2-enoyl-[acyl-carrier protein] | cytosol | 4.2.1.59 | fabA [WP_017517389_1] or fabZ [WP_024766076_1] | -
Enoyl-[acyl-carrier-protein] reductase (NADH) (n-C14:0) | H+ + Nicotinamide adenine dinucleotide - reduced + Trans-Tetradec-2-enoyl-[acyl-carrier protein] -> Myristoyl-ACP (n-C14:0ACP) + Nicotinamide adenine dinucleotide | cytosol | 2.3.1.- | WP_024763955.1 or fabI [WP_038803140_1] | -
3-oxoacyl-[acyl-carrier-protein] synthase (n-C16:0) | H+ + Malonyl-[acyl-carrier protein] + Myristoyl-ACP (n-C14:0ACP) -> 3-Oxohexadecanoyl-[acyl-carrier protein] + Acyl carrier protein + CO2 | cytosol | 2.3.1.86 | fabF [WP_024764480_1] or fabB [WP_024766931_1] or WP_037010238.1 or WP_084357257.1 | -
3-oxoacyl-[acyl-carrier-protein] reductase (n-C16:0) | 3-Oxohexadecanoyl-[acyl-carrier protein] + H+ + Nicotinamide adenine dinucleotide phosphate - reduced <-> R-3-hydroxypalmitoyl-[acyl-carrier protein] + Nicotinamide adenine dinucleotide phosphate | cytosol | 2.3.1.86 | WP_024764082.1 or WP_024764740.1 or fabG [WP_037014455_1] or WP_065083751.1 or WP_084357718.1 | -
3-hydroxyacyl-[acyl-carrier-protein] dehydratase (n-C16:0) | R-3-hydroxypalmitoyl-[acyl-carrier protein] -> H2O + Trans-Hexadec-2-enoyl-[acyl-carrier protein] | cytosol | 4.2.1.59 | fabA [WP_017517389_1] or fabZ [WP_024766076_1] | -
Enoyl-[acyl-carrier-protein] reductase (NADH) (n-C16:0) | H+ + Nicotinamide adenine dinucleotide - reduced + Trans-Hexadec-2-enoyl-[acyl-carrier protein] -> Nicotinamide adenine dinucleotide + Palmitoyl-ACP (n-C16:0ACP) | cytosol | 1.3.1.9 | WP_024763955.1 or fabI [WP_038803140_1] | -
3-oxoacyl-[acyl-carrier-protein] synthase (n-C18:0) | H+ + Malonyl-[acyl-carrier protein] + Palmitoyl-ACP (n-C16:0ACP) -> 3-Oxooctadecanoyl-[acyl-carrier protein] + Acyl carrier protein + CO2 | cytosol | 2.3.1.41 | fabB [WP_024766931_1] or WP_037010238.1 or WP_084357257.1 | -
3-oxoacyl-[acyl-carrier-protein] reductase (n-C18:0) | 3-Oxooctadecanoyl-[acyl-carrier protein] + H+ + Nicotinamide adenine dinucleotide phosphate - reduced <-> (R)-3-Hydroxyoctadecanoyl-[acyl-carrier protein] + Nicotinamide adenine dinucleotide phosphate | cytosol | 1.1.1.100 | WP_024764082.1 or WP_024764740.1 or fabG [WP_037014455_1] or WP_065083751.1 or WP_084357718.1 | -
3-hydroxyacyl-[acyl-carrier-protein] dehydratase (n-C18:0) | (R)-3-Hydroxyoctadecanoyl-[acyl-carrier protein] -> H2O + Trans-octadec-2-enoyl-[acyl-carrier protein] | cytosol | 4.2.1.61 | fabA [WP_017517389_1] or fabZ [WP_024766076_1] | -
Enoyl-[acyl-carrier-protein] reductase (NADH) (n-C18:0) | H+ + Nicotinamide adenine dinucleotide - reduced + Trans-octadec-2-enoyl-[acyl-carrier protein] -> Nicotinamide adenine dinucleotide + Octadecanoyl-ACP (n-C18:0ACP) | cytosol | 1.3.1.9 | WP_024763955.1 or fabI [WP_038803140_1] | -
Enoyl-[acyl-carrier-protein] reductase (NADPH) (n-C18:0) | H+ + Nicotinamide adenine dinucleotide phosphate - reduced + Trans-octadec-2-enoyl-[acyl-carrier protein] -> Nicotinamide adenine dinucleotide phosphate + Octadecanoyl-ACP (n-C18:0ACP) | cytosol | 1.3.1.10 | fabI [WP_038803140_1] | -
Acyl-[acyl-carrier-protein] synthetase (n-C14:0) | Acyl carrier protein + ATP + Tetradecanoate (n-C14:0) -> AMP + Myristoyl-ACP (n-C14:0ACP) + Diphosphate | cytosol | 6.2.1.20 | GJV37_RS02765 [WP_038803305_1] | -
Fatty-acyl-ACP hydrolase | H2O + Myristoyl-ACP (n-C14:0ACP) -> Acyl carrier protein + H+ + Tetradecanoate (n-C14:0) | cytosol | 3.1.2.14 | GJV37_RS00325 [WP_024762605_1] | -
Acyl-[acyl-carrier-protein] synthetase  (n-C14:1) | Acyl carrier protein + ATP + Tetradecenoate (n-C14:1) -> AMP + Diphosphate + Cis-tetradec-7-enoyl-[acyl-carrier protein] (n-C14:1) | cytosol | 6.2.1.20 | GJV37_RS02765 [WP_038803305_1] | -
3-oxoacyl-[acyl-carrier-protein] synthase (n-C16:1) | H+ + Malonyl-[acyl-carrier protein] + Cis-tetradec-7-enoyl-[acyl-carrier protein] (n-C14:1) -> 3-oxo-cis-palm-9-eoyl-[acyl-carrier protein] + Acyl carrier protein + CO2 | cytosol | 2.3.1.41 | fabB [WP_024766931_1] or WP_037010238.1 or WP_084357257.1 | -
3-oxoacyl-[acyl-carrier-protein] reductase (n-C16:1) | 3-oxo-cis-palm-9-eoyl-[acyl-carrier protein] + H+ + Nicotinamide adenine dinucleotide phosphate - reduced -> (R)-3-hydroxy-cis-palm-9-eoyl-[acyl-carrier protein] + Nicotinamide adenine dinucleotide phosphate | cytosol | 1.1.1.100 | WP_024764082.1 or WP_024764740.1 or fabG [WP_037014455_1] or WP_065083751.1 or WP_084357718.1 | -
3-hydroxyacyl-[acyl-carrier-protein] dehydratase (n-C16:1) | (R)-3-hydroxy-cis-palm-9-eoyl-[acyl-carrier protein] -> H2O + Trans-3-cis-9-palmitoleoyl-[acyl-carrier protein] | cytosol | 4.2.1.61 | fabA [WP_017517389_1] or fabZ [WP_024766076_1] | -
Enoyl-[acyl-carrier-protein] reductase (NADH) (n-C16:1) | H+ + Nicotinamide adenine dinucleotide - reduced + Trans-3-cis-9-palmitoleoyl-[acyl-carrier protein] -> Cis-hexadec-9-enoyl-[acyl-carrier protein] (n-C16:1) + Nicotinamide adenine dinucleotide | cytosol | 1.3.1.9 | WP_024763955.1 or fabI [WP_038803140_1] | -
3-oxoacyl-[acyl-carrier-protein] synthase (n-C18:1) | H+ + Cis-hexadec-9-enoyl-[acyl-carrier protein] (n-C16:1) + Malonyl-[acyl-carrier protein] -> 3-oxo-cis-vacc-11-enoyl-[acyl-carrier protein] + Acyl carrier protein + CO2 | cytosol | 2.3.1.179 | fabB [WP_024766931_1] or WP_037010238.1 or WP_084357257.1 | -
3-oxoacyl-[acyl-carrier-protein] reductase (n-C18:1) | 3-oxo-cis-vacc-11-enoyl-[acyl-carrier protein] + H+ + Nicotinamide adenine dinucleotide phosphate - reduced -> (R)-3-hydroxy-cis-vacc-11-enoyl-[acyl-carrier protein] + Nicotinamide adenine dinucleotide phosphate | cytosol | 1.1.1.100 | WP_024764082.1 or WP_024764740.1 or fabG [WP_037014455_1] or WP_065083751.1 or WP_084357718.1 | -
3-hydroxyacyl-[acyl-carrier-protein] dehydratase (n-C18:1) | (R)-3-hydroxy-cis-vacc-11-enoyl-[acyl-carrier protein] -> H2O + Trans-3-cis-11-vacceoyl-[acyl-carrier protein] | cytosol | 4.2.1.61 | fabA [WP_017517389_1] or fabZ [WP_024766076_1] | -
Enoyl-[acyl-carrier-protein] reductase (NADH) (n-C18:1) | H+ + Nicotinamide adenine dinucleotide - reduced + Trans-3-cis-11-vacceoyl-[acyl-carrier protein] -> Nicotinamide adenine dinucleotide + Cis-octadec-11-enoyl-[acyl-carrier protein] (n-C18:1) | cytosol | 1.3.1.9 | WP_024763955.1 or fabI [WP_038803140_1] | -
Enoyl-[acyl-carrier-protein] reductase (NADPH) (n-C18:1) | H+ + Nicotinamide adenine dinucleotide phosphate - reduced + Trans-3-cis-11-vacceoyl-[acyl-carrier protein] -> Nicotinamide adenine dinucleotide phosphate + Cis-octadec-11-enoyl-[acyl-carrier protein] (n-C18:1) | cytosol | 1.3.1.10 | fabI [WP_038803140_1] | -
Acyl-[acyl-carrier-protein] synthetase  (n-C16:0) | Acyl carrier protein + ATP + Hexadecanoate (n-C16:0) -> AMP + Palmitoyl-ACP (n-C16:0ACP) + Diphosphate | cytosol | 6.2.1.20 | GJV37_RS02765 [WP_038803305_1] | -
Fatty-acyl-ACP hydrolase | H2O + Palmitoyl-ACP (n-C16:0ACP) -> Acyl carrier protein + H+ + Hexadecanoate (n-C16:0) | cytosol | 3.1.2.14 | GJV37_RS00325 [WP_024762605_1] | -
Acyl-[acyl-carrier-protein] synthetase  (n-C16:1) | Acyl carrier protein + ATP + Hexadecenoate (n-C16:1) -> AMP + Cis-hexadec-9-enoyl-[acyl-carrier protein] (n-C16:1) + Diphosphate | cytosol | - | GJV37_RS02765 [WP_038803305_1] | -
Fatty-acyl-ACP hydrolase | H2O + Cis-hexadec-9-enoyl-[acyl-carrier protein] (n-C16:1) -> Acyl carrier protein + H+ + Hexadecenoate (n-C16:1) | cytosol | 3.1.2.14 | GJV37_RS00325 [WP_024762605_1] | -
Acyl-[acyl-carrier-protein] synthetase  (n-C18:1) | Acyl carrier protein + ATP + Octadecenoate (n-C18:1) -> AMP + Cis-octadec-11-enoyl-[acyl-carrier protein] (n-C18:1) + Diphosphate | cytosol | - | GJV37_RS02765 [WP_038803305_1] | -
Acyl-[acyl-carrier-protein] synthetase  (n-C18:0) | Acyl carrier protein + ATP + Octadecanoate (n-C18:0) -> AMP + Octadecanoyl-ACP (n-C18:0ACP) + Diphosphate | cytosol | 6.2.1.20 | GJV37_RS02765 [WP_038803305_1] | -
Acyl-[acyl-carrier-protein] synthetase  (n-C12:0) | Acyl carrier protein + ATP + Dodecanoate (n-C12:0) -> AMP + Dodecanoyl-ACP (n-C12:0ACP) + Diphosphate | cytosol | 6.2.1. | GJV37_RS02765 [WP_038803305_1] | -
Fatty-acyl-ACP hydrolase | Dodecanoyl-ACP (n-C12:0ACP) + H2O -> Acyl carrier protein + Dodecanoate (n-C12:0) + H+ | cytosol | 3.1.2.21 | GJV37_RS00325 [WP_024762605_1] | -
Acyl-[acyl-carrier-protein] synthetase  (n-C10:0) | Acyl carrier protein + ATP + Decanoate (n-C10:0) -> AMP + Decanoyl-ACP (n-C10:0ACP) + Diphosphate | cytosol | 6.2.1.20 | GJV37_RS02765 [WP_038803305_1] | -
Fatty-acyl-ACP hydrolase | Decanoyl-ACP (n-C10:0ACP) + H2O -> Acyl carrier protein + Decanoate (n-C10:0) + H+ | cytosol | 3.1.2.21 | GJV37_RS00325 [WP_024762605_1] | -
Acyl-[acyl-carrier-protein] synthetase  (n-C8:0) | Acyl carrier protein + ATP + Octanoate (n-C8:0) -> AMP + Octanoyl-ACP (n-C8:0ACP) + Diphosphate | cytosol | 6.2.1. | GJV37_RS02765 [WP_038803305_1] | -
Fatty-acyl-ACP hydrolase | H2O + Octanoyl-ACP (n-C8:0ACP) -> Acyl carrier protein + H+ + Octanoate (n-C8:0) | cytosol | 3.1.2.21 | GJV37_RS00325 [WP_024762605_1] | -
Enoyl-[acyl-carrier-protein] reductase (NADPH) (n-C16:1) | H+ + Nicotinamide adenine dinucleotide phosphate - reduced + Trans-3-cis-9-palmitoleoyl-[acyl-carrier protein] -> Cis-hexadec-9-enoyl-[acyl-carrier protein] (n-C16:1) + Nicotinamide adenine dinucleotide phosphate | cytosol | 1.3.1.10 | fabI [WP_038803140_1] | -
Fatty-acyl-ACP hydrolase | H2O + Cis-tetradec-7-enoyl-[acyl-carrier protein] (n-C14:1) -> Acyl carrier protein + H+ + Tetradecenoate (n-C14:1) | cytosol | 3.1.2.14 | GJV37_RS00325 [WP_024762605_1] | -
Enoyl-[acyl-carrier-protein] reductase (NADPH) (n-C16:0) | H+ + Nicotinamide adenine dinucleotide phosphate - reduced + Trans-Hexadec-2-enoyl-[acyl-carrier protein] -> Nicotinamide adenine dinucleotide phosphate + Palmitoyl-ACP (n-C16:0ACP) | cytosol | 1.3.1.10 | fabI [WP_038803140_1] | -
Enoyl-[acyl-carrier-protein] reductase (NADPH) (n-C14:0) | H+ + Nicotinamide adenine dinucleotide phosphate - reduced + Trans-Tetradec-2-enoyl-[acyl-carrier protein] -> Myristoyl-ACP (n-C14:0ACP) + Nicotinamide adenine dinucleotide phosphate | cytosol | 2.3.1.86 | fabI [WP_038803140_1] | -
Enoyl-[acyl-carrier-protein] reductase (NADPH) (n-C12:0) | H+ + Nicotinamide adenine dinucleotide phosphate - reduced + Trans-Dodec-2-enoyl-[acyl-carrier protein] -> Dodecanoyl-ACP (n-C12:0ACP) + Nicotinamide adenine dinucleotide phosphate | cytosol | 2.3.1.86 | fabI [WP_038803140_1] | -
Enoyl-[acyl-carrier-protein] reductase (NADPH) (n-C10:0) | H+ + Nicotinamide adenine dinucleotide phosphate - reduced + Trans-Dec-2-enoyl-[acyl-carrier protein] -> Decanoyl-ACP (n-C10:0ACP) + Nicotinamide adenine dinucleotide phosphate | cytosol | 2.3.1.86 | fabI [WP_038803140_1] | -
Trans-2-decenoyl-ACP isomerase | Trans-Dec-2-enoyl-[acyl-carrier protein] <-> Cis-dec-3-enoyl-[acyl-carrier protein] (n-C10:1) | cytosol | - | fabA [WP_017517389_1] | -
3-oxoacyl-[acyl-carrier-protein] synthase (n-C12:1) | Cis-dec-3-enoyl-[acyl-carrier protein] (n-C10:1) + H+ + Malonyl-[acyl-carrier protein] -> 3-oxo-cis-dodec-5-enoyl-[acyl-carrier protein] + Acyl carrier protein + CO2 | cytosol | 2.3.1.41 | fabB [WP_024766931_1] or WP_037010238.1 or WP_084357257.1 | -
3-oxoacyl-[acyl-carrier-protein] reductase (n-C12:1) | 3-oxo-cis-dodec-5-enoyl-[acyl-carrier protein] + H+ + Nicotinamide adenine dinucleotide phosphate - reduced -> (R)-3-hydroxy-cis-dodec-5-enoyl-[acyl-carrier protein] + Nicotinamide adenine dinucleotide phosphate | cytosol | 1.1.1.100 | WP_024764082.1 or WP_024764740.1 or fabG [WP_037014455_1] or WP_065083751.1 or WP_084357718.1 | -
3-hydroxyacyl-[acyl-carrier-protein] dehydratase (n-C12:1) | (R)-3-hydroxy-cis-dodec-5-enoyl-[acyl-carrier protein] -> H2O + Trans-3-cis-5-dodecenoyl-[acyl-carrier protein] | cytosol | 4.2.1.61 | fabA [WP_017517389_1] or fabZ [WP_024766076_1] | -
Enoyl-[acyl-carrier-protein] reductase (NADH) (n-C12:1) | H+ + Nicotinamide adenine dinucleotide - reduced + Trans-3-cis-5-dodecenoyl-[acyl-carrier protein] -> Cis-dodec-5-enoyl-[acyl-carrier protein] (n-C12:1) + Nicotinamide adenine dinucleotide | cytosol | 1.3.1.9 | WP_024763955.1 or fabI [WP_038803140_1] | -
3-oxoacyl-[acyl-carrier-protein] synthase (n-C14:1) | Cis-dodec-5-enoyl-[acyl-carrier protein] (n-C12:1) + H+ + Malonyl-[acyl-carrier protein] -> 3-oxo-cis-myristol-7-eoyl-[acyl-carrier protein] + Acyl carrier protein + CO2 | cytosol | 2.3.1.41 | fabB [WP_024766931_1] or WP_037010238.1 or WP_084357257.1 | -
3-oxoacyl-[acyl-carrier-protein] reductase (n-C14:1) | 3-oxo-cis-myristol-7-eoyl-[acyl-carrier protein] + H+ + Nicotinamide adenine dinucleotide phosphate - reduced -> (R)-3-hydroxy-cis-myristol-7-eoyl-[acyl-carrier protein] + Nicotinamide adenine dinucleotide phosphate | cytosol | 1.1.1.100 | WP_024764082.1 or WP_024764740.1 or fabG [WP_037014455_1] or WP_065083751.1 or WP_084357718.1 | -
3-hydroxyacyl-[acyl-carrier-protein] dehydratase (n-C14:1) | (R)-3-hydroxy-cis-myristol-7-eoyl-[acyl-carrier protein] -> H2O + Trans-3-cis-7-myristoleoyl-[acyl-carrier protein] | cytosol | 4.2.1.61 | fabA [WP_017517389_1] or fabZ [WP_024766076_1] | -
Enoyl-[acyl-carrier-protein] reductase (NADH) (n-C14:1) | H+ + Nicotinamide adenine dinucleotide - reduced + Trans-3-cis-7-myristoleoyl-[acyl-carrier protein] -> Nicotinamide adenine dinucleotide + Cis-tetradec-7-enoyl-[acyl-carrier protein] (n-C14:1) | cytosol | 1.3.1.9 | WP_024763955.1 or fabI [WP_038803140_1] | -
Enoyl-[acyl-carrier-protein] reductase (NADPH) (n-C14:1) | H+ + Nicotinamide adenine dinucleotide phosphate - reduced + Trans-3-cis-7-myristoleoyl-[acyl-carrier protein] -> Nicotinamide adenine dinucleotide phosphate + Cis-tetradec-7-enoyl-[acyl-carrier protein] (n-C14:1) | cytosol | 1.3.1.10 | fabI [WP_038803140_1] | -
Enoyl-[acyl-carrier-protein] reductase (NADPH) (n-C12:1) | H+ + Nicotinamide adenine dinucleotide phosphate - reduced + Trans-3-cis-5-dodecenoyl-[acyl-carrier protein] -> Cis-dodec-5-enoyl-[acyl-carrier protein] (n-C12:1) + Nicotinamide adenine dinucleotide phosphate | cytosol | 1.3.1.10 | fabI [WP_038803140_1] | -
Enoyl-[acyl-carrier-protein] reductase (NADPH) (n-C8:0) | H+ + Nicotinamide adenine dinucleotide phosphate - reduced + Trans-Oct-2-enoyl-[acyl-carrier protein] -> Nicotinamide adenine dinucleotide phosphate + Octanoyl-ACP (n-C8:0ACP) | cytosol | 2.3.1.86 | fabI [WP_038803140_1] | -
Enoyl-[acyl-carrier-protein] reductase (NADPH) (n-C6:0) | H+ + Nicotinamide adenine dinucleotide phosphate - reduced + Trans-Hex-2-enoyl-[acyl-carrier protein] -> Hexanoyl-ACP (n-C6:0ACP) + Nicotinamide adenine dinucleotide phosphate | cytosol | 2.3.1.86 | fabI [WP_038803140_1] | -
Enoyl-[acyl-carrier-protein] reductase (NADPH) (n-C4:0) | But-2-enoyl-[acyl-carrier protein] + H+ + Nicotinamide adenine dinucleotide phosphate - reduced -> Butyryl-ACP (n-C4:0ACP) + Nicotinamide adenine dinucleotide phosphate | cytosol | 2.3.1.86 | fabI [WP_038803140_1] | -
D-alanine-D-alanine ligase (reversible) | 2 D-Alanine + ATP <-> ADP + D-Alanyl-D-alanine + H+ + Phosphate | cytosol | 6.3.2.4 | WP_024764063.1 or ddlA [WP_084359640_1] | -
UDP-N-acetylmuramoyl-L-alanyl-D-glutamyl-meso-2,6-diaminopimeloyl-D-alanyl-D-alanine synthetase | D-Alanyl-D-alanine + ATP + UDP-N-acetylmuramoyl-L-alanyl-D-gamma-glutamyl-meso-2,6-diaminopimelate -> ADP + H+ + Phosphate + UDP-N-acetylmuramoyl-L-alanyl-D-glutamyl-meso-2,6-diaminopimeloyl-D-alanyl-D-alanine | cytosol | 6.3.2.10 | WP_084358274.1 | -
Phospho-N-acetylmuramoyl-pentapeptide-transferase (meso-2,6-diaminopimelate) | Undecaprenyl phosphate + UDP-N-acetylmuramoyl-L-alanyl-D-glutamyl-meso-2,6-diaminopimeloyl-D-alanyl-D-alanine -> Undecaprenyl-diphospho-N-acetylmuramoyl-L-alanyl-D-glutamyl-meso-2,6-diaminopimeloyl-D-alanyl-D-alanine + UMP | cytosol | 2.7.8.13 | mraY [WP_037009773_1] | -
UDP-N-acetylglucosamine-N-acetylmuramyl-(pentapeptide)pyrophosphoryl-undecaprenol N-acetylglucosamine transferase | UDP-N-acetyl-D-glucosamine + Undecaprenyl-diphospho-N-acetylmuramoyl-L-alanyl-D-glutamyl-meso-2,6-diaminopimeloyl-D-alanyl-D-alanine -> H+ + Undecaprenyl-diphospho-N-acetylmuramoyl-(N-acetylglucosamine)-L-ala-D-glu-meso-2,6-diaminopimeloyl-D-ala-D-ala + UDP | cytosol | 2.4.1.227 | WP_084358276.1 | -
Ethanolamine ammonia-lyase | Ethanolamine -> Acetaldehyde + Ammonium | cytosol | 4.3.1.7 | WP_084358105.1 and WP_084358107.1 | -
Fatty-acid-CoA ligase (decanoate transport via vectoral Co-A coupling) | ATP [cytosol] + Coenzyme A [cytosol] + Decanoate (n-C10:0) [periplasm] + H+ [periplasm] -> AMP [cytosol] + Decanoyl-CoA (n-C10:0CoA) [cytosol] + H+ [cytosol] + Diphosphate [cytosol] | several | - | WP_024762817.1 or WP_024764616.1 or WP_024767070.1 or WP_038803569.1 or WP_065084997.1 or WP_084357570.1 or WP_084357606.1 or WP_084358460.1 | -
Fatty-acid-CoA thioesterase (decanoate) | Decanoyl-CoA (n-C10:0CoA) + H2O -> Coenzyme A + Decanoate (n-C10:0) + H+ | cytosol | 3.1.2.2 | tesB [WP_037010855_1] | -
Fatty-acid-CoA ligase (dodecanoate transport via vectoral Co-A coupling) | ATP [cytosol] + Coenzyme A [cytosol] + Dodecanoate (n-C12:0) [periplasm] + H+ [periplasm] -> AMP [cytosol] + Dodecanoyl-CoA (n-C12:0CoA) [cytosol] + H+ [cytosol] + Diphosphate [cytosol] | several | - | WP_024762817.1 or WP_024764616.1 or WP_024767070.1 or WP_038803569.1 or WP_065084997.1 or WP_084357570.1 or WP_084357606.1 or WP_084358460.1 | -
Fatty-acid-CoA thioesterase (dodecanoate) | Dodecanoyl-CoA (n-C12:0CoA) + H2O -> Coenzyme A + Dodecanoate (n-C12:0) + H+ | cytosol | 3.1.2.2 | tesB [WP_037010855_1] | -
Fatty-acid-CoA ligase (tetradecanoate transport via vectoral Co-A coupling) | ATP [cytosol] + Coenzyme A [cytosol] + H+ [periplasm] + Tetradecanoate (n-C14:0) [periplasm] -> AMP [cytosol] + H+ [cytosol] + Diphosphate [cytosol] + Tetradecanoyl-CoA (n-C14:0CoA) [cytosol] | several | - | WP_024762817.1 or WP_024764616.1 or WP_024767070.1 or WP_038803569.1 or WP_065084997.1 or WP_084357570.1 or WP_084357606.1 or WP_084358460.1 | -
Fatty-acid-CoA thioesterase (tetradecanoate) | H2O + Tetradecanoyl-CoA (n-C14:0CoA) -> Coenzyme A + H+ + Tetradecanoate (n-C14:0) | cytosol | 3.1.2.2 | GJV37_RS21145 [WP_024766836_1] or tesB [WP_037010855_1] | -
Fatty-acid-CoA ligase (tetradecenoate transport via vectoral Co-A coupling) | ATP [cytosol] + Coenzyme A [cytosol] + H+ [periplasm] + Tetradecenoate (n-C14:1) [periplasm] -> AMP [cytosol] + H+ [cytosol] + Diphosphate [cytosol] + Tetradecenoyl-CoA (n-C14:1CoA) [cytosol] | several | - | WP_024762817.1 or WP_024767070.1 or WP_038803569.1 or WP_065084997.1 or WP_084358460.1 | -
Fatty-acid-CoA thioesterase (tetradecenoate) | H2O + Tetradecenoyl-CoA (n-C14:1CoA) -> Coenzyme A + H+ + Tetradecenoate (n-C14:1) | cytosol | - | tesB [WP_037010855_1] | -
Fatty-acid-CoA ligase (hexadecanoate transport via vectoral Co-A coupling) | ATP [cytosol] + Coenzyme A [cytosol] + H+ [periplasm] + Hexadecanoate (n-C16:0) [periplasm] -> AMP [cytosol] + H+ [cytosol] + Palmitoyl-CoA (n-C16:0CoA) [cytosol] + Diphosphate [cytosol] | several | - | WP_024762817.1 or WP_024764616.1 or WP_024767070.1 or WP_038803569.1 or WP_065084997.1 or WP_084357570.1 or WP_084357606.1 or WP_084358460.1 | -
Fatty-acid-CoA thioesterase (hexadecanoate) | H2O + Palmitoyl-CoA (n-C16:0CoA) -> Coenzyme A + H+ + Hexadecanoate (n-C16:0) | cytosol | 3.1.2.22 | GJV37_RS21145 [WP_024766836_1] or tesB [WP_037010855_1] | -
Fatty-acid-CoA ligase (hexadecenoate transport via vectoral Co-A coupling) | ATP [cytosol] + Coenzyme A [cytosol] + H+ [periplasm] + Hexadecenoate (n-C16:1) [periplasm] -> AMP [cytosol] + H+ [cytosol] + Hexadecenoyl-CoA (n-C16:1CoA) [cytosol] + Diphosphate [cytosol] | several | - | WP_024762817.1 or WP_024767070.1 or WP_038803569.1 or WP_065084997.1 or WP_084358460.1 | -
Fatty-acid-CoA thioesterase (hexadecenoate) | H2O + Hexadecenoyl-CoA (n-C16:1CoA) -> Coenzyme A + H+ + Hexadecenoate (n-C16:1) | cytosol | - | GJV37_RS21145 [WP_024766836_1] or tesB [WP_037010855_1] | -
Fatty-acid-CoA ligase (octadecanoate transport via vectoral Co-A coupling) | ATP [cytosol] + Coenzyme A [cytosol] + H+ [periplasm] + Octadecanoate (n-C18:0) [periplasm] -> AMP [cytosol] + H+ [cytosol] + Diphosphate [cytosol] + Stearoyl-CoA (n-C18:0CoA) [cytosol] | several | - | WP_024762817.1 or WP_024767070.1 or WP_038803569.1 or WP_065084997.1 or WP_084358460.1 | -
Fatty-acid-CoA thioesterase (octadecanoate) | H2O + Stearoyl-CoA (n-C18:0CoA) -> Coenzyme A + H+ + Octadecanoate (n-C18:0) | cytosol | 3.1.2.2 | tesB [WP_037010855_1] | -
Fatty-acid-CoA ligase (octadecenoate transport via vectoral Co-A coupling) | ATP [cytosol] + Coenzyme A [cytosol] + H+ [periplasm] + Octadecenoate (n-C18:1) [periplasm] -> AMP [cytosol] + H+ [cytosol] + Octadecenoyl-CoA (n-C18:1CoA) [cytosol] + Diphosphate [cytosol] | several | - | WP_024762817.1 or WP_024767070.1 or WP_038803569.1 or WP_065084997.1 or WP_084358460.1 | -
Fatty-acid-CoA thioesterase (octadecenoate) | H2O + Octadecenoyl-CoA (n-C18:1CoA) -> Coenzyme A + H+ + Octadecenoate (n-C18:1) | cytosol | - | tesB [WP_037010855_1] | -
Fatty-acid-CoA ligase (hexanoate transport via vectoral Co-A coupling) | ATP [cytosol] + Coenzyme A [cytosol] + H+ [periplasm] + Hexanoate (n-C6:0) [periplasm] -> AMP [cytosol] + H+ [cytosol] + Hexanoyl-CoA (n-C6:0CoA) [cytosol] + Diphosphate [cytosol] | several | - | WP_024762817.1 or WP_024764616.1 or WP_024767070.1 or WP_038803569.1 or WP_065084997.1 or WP_084357570.1 or WP_084357606.1 or WP_084358460.1 | -
Fatty-acid-CoA thioesterase (hexanoate) | H2O + Hexanoyl-CoA (n-C6:0CoA) -> Coenzyme A + H+ + Hexanoate (n-C6:0) | cytosol | - | tesB [WP_037010855_1] | -
Fatty-acid-CoA ligase (octanoate transport via vectoral Co-A coupling) | ATP [cytosol] + Coenzyme A [cytosol] + H+ [periplasm] + Octanoate (n-C8:0) [periplasm] -> AMP [cytosol] + H+ [cytosol] + Octanoyl-CoA (n-C8:0CoA) [cytosol] + Diphosphate [cytosol] | several | - | WP_024762817.1 or WP_024764616.1 or WP_024767070.1 or WP_038803569.1 or WP_065084997.1 or WP_084357570.1 or WP_084357606.1 or WP_084358460.1 | -
Fatty-acid-CoA thioesterase (octanoate) | H2O + Octanoyl-CoA (n-C8:0CoA) -> Coenzyme A + H+ + Octanoate (n-C8:0) | cytosol | - | tesB [WP_037010855_1] | -
Glucosamine-1-phosphate N-acetyltransferase | Acetyl-CoA + D-Glucosamine 1-phosphate -> N-Acetyl-D-glucosamine 1-phosphate + Coenzyme A + H+ | cytosol | 2.3.1.157 | WP_084358492.1 or WP_084358546.1 | -
UDP-N-acetylglucosamine diphosphorylase | N-Acetyl-D-glucosamine 1-phosphate + H+ + UTP -> Diphosphate + UDP-N-acetyl-D-glucosamine | cytosol | 2.7.7.23 | WP_084358492.1 or WP_084358546.1 | -
UDP-N-acetylglucosamine 1-carboxyvinyltransferase | Phosphoenolpyruvate + UDP-N-acetyl-D-glucosamine -> Phosphate + UDP-N-acetyl-3-O-(1-carboxyvinyl)-D-glucosamine | cytosol | 2.5.1.7 | murA [WP_024766535_1] | -
UDP-N-acetylenolpyruvoylglucosamine reductase | H+ + Nicotinamide adenine dinucleotide phosphate - reduced + UDP-N-acetyl-3-O-(1-carboxyvinyl)-D-glucosamine -> Nicotinamide adenine dinucleotide phosphate + UDP-N-acetylmuramate | cytosol | 1.3.1.98 | WP_038803719.1 | -
UDP-N-acetylmuramoyl-L-alanine synthetase | L-Alanine + ATP + UDP-N-acetylmuramate -> ADP + H+ + Phosphate + UDP-N-acetylmuramoyl-L-alanine | cytosol | 6.3.2.8 | murC [WP_054906587_1] | -
UDP-N-acetylmuramoyl-L-alanyl-D-glutamate synthetase | ATP + D-Glutamate + UDP-N-acetylmuramoyl-L-alanine -> ADP + H+ + Phosphate + UDP-N-acetylmuramoyl-L-alanyl-D-glutamate | cytosol | 6.3.2.9 | WP_084358275.1 | -
UDP-N-acetylmuramoyl-L-alanyl-D-glutamyl-meso-2,6-diaminopimelate synthetase | Meso-2,6-Diaminoheptanedioate + ATP + UDP-N-acetylmuramoyl-L-alanyl-D-glutamate -> ADP + H+ + Phosphate + UDP-N-acetylmuramoyl-L-alanyl-D-gamma-glutamyl-meso-2,6-diaminopimelate | cytosol | 6.3.2.13 | WP_084358273.1 | -
Alpha-D-glucose cytidylyltransferase | CTP + D-Glucose 1-phosphate + H+ <-> Diphosphate + CDP-glucose | cytosol | 2.7.7.33 | - | -
CDP glucose 4 6 dehydratase | CDP-glucose -> H2O + CDP-4-dehydro-6-deoxy-D-glucose | cytosol | 4.2.1.45 | - | -
CDP 4 dehydro 6 deoxyglucose reductase | H+ + Nicotinamide adenine dinucleotide - reduced + CDP-4-dehydro-6-deoxy-D-glucose -> H2O + Nicotinamide adenine dinucleotide + CDP-4-dehydro-3-6-dideoxy-D-glucose | cytosol | - | - | -
CDP abequose synthase | H+ + Nicotinamide adenine dinucleotide - reduced + CDP-4-dehydro-3-6-dideoxy-D-glucose -> Nicotinamide adenine dinucleotide + CDP-abequose | cytosol | - | - | -
Abequosyl transferase | CDP-abequose + Undecaprenyl diphosphate galactose-rhamnose-mannose -> CDP + H+ + Undecaprenyl diphosphate galactose-rhamnose-mannose-abequose | cytosol | - | - | -
O-antigen Acetyl-Transferase | Acetyl-CoA + Undecaprenyl diphosphate galactose-rhamnose-mannose-abequose -> Coenzyme A + Undecaprenyl diphosphate galactose-rhamnose-mannose-abequose-acetyl | cytosol | - | - | -
Glucose-1-phosphate thymidylyltransferase | DTTP + D-Glucose 1-phosphate + H+ -> DTDPglucose + Diphosphate | cytosol | 2.7.7.24 | rfbA [WP_024762134_1] or WP_037006464.1 or WP_084359716.1 | -
DTDPglucose 4,6-dehydratase | DTDPglucose -> DTDP-4-dehydro-6-deoxy-D-glucose + H2O | cytosol | 4.2.1.46 | WP_024762222.1 or WP_024762227.1 | -
DTDP-4-dehydrorhamnose 3,5-epimerase | DTDP-4-dehydro-6-deoxy-D-glucose -> DTDP-4-dehydro-6-deoxy-L-mannose | cytosol | 5.1.3.13 | WP_084359717.1 | -
DTDP-4-dehydrorhamnose reductase | DTDP-4-dehydro-6-deoxy-L-mannose + H+ + Nicotinamide adenine dinucleotide phosphate - reduced -> DTDP-L-rhamnose + Nicotinamide adenine dinucleotide phosphate | cytosol | 1.1.1.133 | GJV37_RS13700 [WP_024764024_1] or WP_084359715.1 | -
Rhamnosyl transferase | DTDP-L-rhamnose + Undecaprenyl diphosphate galactose -> DTDP + H+ + Undecaprenyl diphosphate galactose-rhamnose | cytosol | - | - | -
Mannosyl transferase | GDP-D-mannose + Undecaprenyl diphosphate galactose-rhamnose -> GDP + H+ + Undecaprenyl diphosphate galactose-rhamnose-mannose | cytosol | - | - | -
UTP-glucose-1-phosphate uridylyltransferase (irreversible) | D-Glucose 1-phosphate + H+ + UTP -> Diphosphate + UDPglucose | cytosol | 2.7.7.9 | galU [WP_024767166_1] | -
UDPglucose 6-dehydrogenase | H2O + 2 Nicotinamide adenine dinucleotide + UDPglucose -> 3 H+ + 2 Nicotinamide adenine dinucleotide - reduced + UDP-D-glucuronate | cytosol | 1.1.1.22 | WP_084358226.1 or WP_084358687.1 | -
Glutamine-fructose-6-phosphate transaminase | D-Fructose 6-phosphate + L-Glutamine -> D-Glucosamine 6-phosphate + L-Glutamate | cytosol | 2.6.1.16 | WP_084358422.1 | -
Phosphoglucosamine mutase | D-Glucosamine 1-phosphate <-> D-Glucosamine 6-phosphate | cytosol | 5.4.2.10 | glmM [WP_024765318_1] | -
Glutamate racemase | D-Glutamate <-> L-Glutamate | cytosol | 5.1.1.3 | murI [WP_024762575_1] | -
Mannose-1-phosphate guanylyltransferase (GDP) | GDP + H+ + D-Mannose 1-phosphate -> GDP-D-mannose + Phosphate | cytosol | 2.7.7.22 | GJV37_RS01085 [WP_065086676_1] or WP_084359392.1 | -
GDP-mannose mannosyl hydrolase | GDP-D-mannose + H2O -> GDP + H+ + D-Mannose | cytosol | - | - | -
Myo-inositol 1-phosphatase | H2O + 1D-myo-Inositol 1-phosphate -> Myo-Inositol + Phosphate | cytosol | 3.1.3.25 | suhB [WP_024762950_1] | -
Undecaprenyl-diphosphatase | H2O + Undecaprenyl diphosphate -> H+ + Phosphate + Undecaprenyl phosphate | cytosol | - | GJV37_RS12830 [WP_084359299_1] | -
Undecaprenol-phosphate galactosephosphotransferase | 2 H+ + Undecaprenyl phosphate + UDPgalactose -> UMP + Undecaprenyl diphosphate galactose | cytosol | - | - | -
Undecaprenyl phosphate 4-amino-4-deoxy L-arabinose synthase | Undecaprenyl phosphate + Uridine 5''-diphospho-{beta}-4-deoxy-4-amino-L-arabinose -> Undecaprenyl phosphate-4-amino-4-deoxy-L-arabinose + UDP | cytosol | - | tauA [WP_024764758_1] or WP_084358233.1 | -